Fructose and mannose metabolism in Escherichia coli TW00353
Subsystem of AGORA2 Escherichia coli TW00353, a genome-scale metabolic model of Escherichia coli TW00353, version 2.01. It holds 18 reactions and 20 genes.

1. D-Fructose 1-Phosphate D-Glyceraldehyde-3-Phosphate-Lyase (FBA2), EC 4.1.2.13
   D-Fructose 1-phosphate <-> Dihydroxyacetone phosphate + D-Glyceraldehyde  (cytosol)
   Genes: BD92_RS07930

2. L-fuculose 1-phosphate aldolase (FCLPA), EC 4.1.2.17
   L-Fuculose 1-phosphate <-> Dihydroxyacetone phosphate + (S)-lactaldehyde  (cytosol)
   Genes: BD92_RS08560

3. Rhamnulose-1-phosphate aldolase (RMPA), EC 4.1.2.19
   L-Rhamnulose 1-phosphate <-> Dihydroxyacetone phosphate + (S)-lactaldehyde  (cytosol)
   Genes: BD92_RS02825

4. L-fucose isomerase (FCI), EC 5.3.1.25
   L-fucose <-> L-fuculose  (cytosol)
   Genes: BD92_RS08550

5. L-fuculokinase (FCLK), EC 2.7.1.51
   ATP + L-fuculose -> ADP + L-Fuculose 1-phosphate + H+  (cytosol)
   Genes: BD92_RS08545

6. Hexokinase (D-Mannose:ATP) (HEX4), EC 2.7.1.1, 2.7.1.7
   ATP + D-Mannose -> ADP + H+ + D-Mannose 6-phosphate  (cytosol)

7. Mannose-6-Phosphate Isomerase (MAN6PI), EC 5.3.1.8
   D-Mannose 6-phosphate <-> D-Fructose 6-phosphate  (cytosol)
   Genes: BD92_RS12135 or BD92_RS14410 or BD92_RS12220

8. mannitol-1-phosphate 5-dehydrogenase (M1PD), EC 1.1.1.17
   D-Mannitol 1-phosphate + NAD+ <-> D-Fructose 6-phosphate + H+ + NADH  (cytosol)
   Genes: BD92_RS04260

9. sorbitol-6-phosphate dehydrogenase (SBTPD), EC 1.1.1.140
   NAD+ + D-Sorbitol 6-phosphate <-> D-Fructose 6-phosphate + H+ + NADH  (cytosol)
   Genes: BD92_RS08995

10. Phosphomannomutase (PMANM), EC 5.4.2.8
   D-Mannose 1-phosphate <-> D-Mannose 6-phosphate  (cytosol)
   Genes: BD92_RS12140 or BD92_RS12225

11. Mannose-1-Phosphate Guanylyltransferase (GDP) (MAN1PT2), EC 2.7.7.22
   GDP + H+ + D-Mannose 1-phosphate -> GDP-alpha-D-mannose(2-) + phosphate  (cytosol)
   Genes: BD92_RS12220 or BD92_RS12135

12. GDP-D-Mannose Dehydratase (GMAND), EC 4.2.1.47
   GDP-alpha-D-mannose(2-) -> GDP-4-dehydro-6-deoxy-alpha-D-mannose(2-) + H2O  (cytosol)
   Genes: BD92_RS12205 or BD92_RS12115

13. GDP-L-Fucose Synthase (GFUCS), EC 1.1.1.271
   GDP-4-dehydro-6-deoxy-alpha-D-mannose(2-) + H+ + NADPH -> GDP-L-fucose(2-) + NADP+  (cytosol)
   Genes: BD92_RS12120 or BD92_RS12210

14. Alpha-galactosidase (EC 3.2.1.22) (MANA4)
   H2O + mannotriose (beta-1,4) <-> D-Galactose + Melibiose  (cytosol)
   Genes: BD92_RS01685

15. L-rhamnose isomerase (RMI), EC 5.3.1.14
   L-Rhamnose <-> L-Rhamnulose  (cytosol)
   Genes: BD92_RS02820

16. rhamnulokinase (RMK), EC 2.7.1.5
   ATP + L-Rhamnulose -> ADP + H+ + L-Rhamnulose 1-phosphate  (cytosol)
   Genes: BD92_RS02815

17. xylose isomerase (XYLI2), EC 5.3.1.5
   D-glucose <-> D-Fructose  (cytosol)
   Genes: BD92_RS04630

18. Hexokinase (D-Fructose:ATP) (HEX7), EC 2.7.1.1, 2.7.1.4
   ATP + D-Fructose -> ADP + D-Fructose 6-phosphate + H+  (cytosol)

Genes: BD92_RS07930, BD92_RS08550, BD92_RS08545, BD92_RS08560, BD92_RS12120, BD92_RS12210, BD92_RS12205, BD92_RS12115, BD92_RS04260, BD92_RS12220, BD92_RS12135, BD92_RS14410, BD92_RS01685, BD92_RS12140, BD92_RS12225, BD92_RS02820, BD92_RS02815, BD92_RS02825, BD92_RS08995, BD92_RS04630